Shewanella_baltica_S30_bc25__testmultiplegenomes_RAST_fbamodel_SEED_model (TheMEMOLab/SalmonMicrobialGenomeAtlas_SMGA): Amino sugar and nucleotide sugar metabolism
Organism: Shewanella baltica
10 reactions and 12 genes.
The model file names no subsystems; reactions are grouped by the subsystem or pathway that their identifiers have in BiGG, VMH, KEGG or MetaCyc, so a group may be only a fragment of its pathway.

- H2O + N-Acetyl-D-glucosamine 6-phosphate <=> Acetate + D-Glucosamine phosphate in the cytosol_0. N-Acetyl-D-glucosamine-6-phosphate amidohydrolase (EC 3.5.1.25), encoded by Shewanella_baltica_S30_bc25__testmultiplegenomes.RAST.CDS.3409.
- H2O + D-Glucosamine phosphate => NH3 + D-fructose-6-phosphate in the cytosol_0. D glucosamine 6 phosphate aminohydrolase ketol isomerizing (EC 3.5.99.6), encoded by Shewanella_baltica_S30_bc25__testmultiplegenomes.RAST.CDS.3410.
- D-Glucosamine1-phosphate <=> D-Glucosamine phosphate in the cytosol_0. D-Glucosamine 1-phosphate 1,6-phosphomutase (EC 5.4.2.10), encoded by Shewanella_baltica_S30_bc25__testmultiplegenomes.RAST.CDS.1469 or Shewanella_baltica_S30_bc25__testmultiplegenomes.RAST.CDS.1086.
- H2O + Phosphoenolpyruvate + N-Acetyl-D-mannosamine => Phosphate + Neu5Ac in the cytosol_0. phosphoenolpyruvate N acetyl D mannosamine C 1 carboxyvinyltransferase phosphate hydrolysing 2 carboxy 2 oxoethyl forming (EC 2.5.1.56, 4.1.3.19), encoded by Shewanella_baltica_S30_bc25__testmultiplegenomes.RAST.CDS.1382.
- NADP + UDP-MurNAc <=> NADPH + H+ + UDP-N-acetylglucosamine enolpyruvate in the cytosol_0. UDP-N-acetylmuramate:NADP+ oxidoreductase (EC 1.1.1.158, 1.3.1.98), encoded by Shewanella_baltica_S30_bc25__testmultiplegenomes.RAST.CDS.193.
- H2O + Chitobiose => 2 N-Acetyl-D-glucosamine in the cytosol_0. chitobiose N acetylglucosaminohydrolase (EC 3.2.1.52), encoded by Shewanella_baltica_S30_bc25__testmultiplegenomes.RAST.CDS.3412 or Shewanella_baltica_S30_bc25__testmultiplegenomes.RAST.CDS.2452 or Shewanella_baltica_S30_bc25__testmultiplegenomes.RAST.CDS.3120.
- Acetyl-CoA + D-Glucosamine1-phosphate => CoA + H+ + N-Acetyl-D-glucosamine1-phosphate in the cytosol_0. Acetyl-CoA:D-glucosamine-1-phosphate N-acetyltransferase (EC 2.3.1.157), encoded by Shewanella_baltica_S30_bc25__testmultiplegenomes.RAST.CDS.4621 and Shewanella_baltica_S30_bc25__testmultiplegenomes.RAST.CDS.4621.
- UTP + N-Acetyl-D-glucosamine1-phosphate => PPi + UDP-N-acetylglucosamine in the cytosol_0. UTP:N-acetyl-alpha-D-glucosamine-1-phosphate uridylyltransferase (EC 2.7.7.23), encoded by Shewanella_baltica_S30_bc25__testmultiplegenomes.RAST.CDS.4621 and Shewanella_baltica_S30_bc25__testmultiplegenomes.RAST.CDS.4621.
- UDP-N-acetylglucosamine + Phosphoenolpyruvate => Phosphate + UDP-N-acetylglucosamine enolpyruvate in the cytosol_0. Phosphoenolpyruvate UDP N acetyl D glucosamine 1 carboxyvinyl transferase (EC 2.5.1.7), encoded by Shewanella_baltica_S30_bc25__testmultiplegenomes.RAST.CDS.3906.
- H2O + 2 NAD + UDP-N-acetylglucosamine <=> 2 NADH + 3 H+ + UDP-N-acetyl-D-glucosaminouronate in the cytosol_0. UDP-N-acetyl-D-glucosamine:NAD+ 6-oxidoreductase (EC 1.1.1.136), encoded by Shewanella_baltica_S30_bc25__testmultiplegenomes.RAST.CDS.1456.

Genes: Shewanella_baltica_S30_bc25__testmultiplegenomes.RAST.CDS.3409, Shewanella_baltica_S30_bc25__testmultiplegenomes.RAST.CDS.1382, Shewanella_baltica_S30_bc25__testmultiplegenomes.RAST.CDS.3410, Shewanella_baltica_S30_bc25__testmultiplegenomes.RAST.CDS.193, Shewanella_baltica_S30_bc25__testmultiplegenomes.RAST.CDS.3906, Shewanella_baltica_S30_bc25__testmultiplegenomes.RAST.CDS.3412, Shewanella_baltica_S30_bc25__testmultiplegenomes.RAST.CDS.2452, Shewanella_baltica_S30_bc25__testmultiplegenomes.RAST.CDS.3120, Shewanella_baltica_S30_bc25__testmultiplegenomes.RAST.CDS.1456, Shewanella_baltica_S30_bc25__testmultiplegenomes.RAST.CDS.4621, Shewanella_baltica_S30_bc25__testmultiplegenomes.RAST.CDS.1469, Shewanella_baltica_S30_bc25__testmultiplegenomes.RAST.CDS.1086